Calvin-Benson-Bassham cycle in Alistipes sp. HGB5
Subsystem of Generated by homology with MetaCyc database (JunGeng/Microbiota-D3), a genome-scale metabolic model of Alistipes sp. HGB5. It holds 7 reactions and 6 genes.

1. fructose-bisphosphate aldolase;fructose-1,6-bisphosphate aldolase;D-fructose-1,6-bisphosphate D-glyceraldehyde-3-phosphate-lyase (glycerone-phosphate-forming);fructose bisphosphate aldolase;D-fructose 1,6-bisphosphate aldolase, EC 4.1.2.13
   beta-D-fructose 1,6-bisphosphate ⇌ glycerone phosphate + D-glyceraldehyde 3-phosphate  (system)
   Genes: WP_009598180.1

2. triose phosphate isomerase;D-glyceraldehyde-3-phosphate aldose-ketose-isomerase;triosephosphate isomerase;triose-phosphate isomerase, EC 5.3.1.1
   D-glyceraldehyde 3-phosphate ⇌ glycerone phosphate  (system)
   Genes: WP_009597248.1

3. transketolase;D-fructose 6-phosphate:D-glyceraldehyde-3-phosphate glycolaldehydetransferase, EC 2.2.1.1
   D-erythrose 4-phosphate + D-xylulose 5-phosphate ⇌ beta-D-fructofuranose 6-phosphate + D-glyceraldehyde 3-phosphate  (system)
   Genes: WP_139022432.1

4. transketolase;sedoheptulose-7-phosphate:D-glyceraldehyde-3-phosphate glycoaldehyde transferase, EC 2.2.1.1
   Sedoheptulose7-phosphate + D-glyceraldehyde 3-phosphate ⇌ ribose-5-phosphate + D-xylulose 5-phosphate  (system)
   Genes: WP_139022432.1

5. ribose-5-phosphate isomerase;ribose-5-phosphate isomerase A;ribose 5-phosphate isomerase, EC 5.3.1.6
   ribose-5-phosphate ⇌ D-ribulose 5-phosphate  (system)
   Genes: WP_009598346.1

6. ribulose-phosphate 3-epimerase;ribulose phosphate 3-epimerase;pentose-5-phosphate 3-epimerase, EC 5.1.3.1
   D-ribulose 5-phosphate ⇌ D-xylulose 5-phosphate  (system)
   Genes: WP_009596956.1

7. phosphoglycerate kinase;3-phosphoglycerate kinase, EC 2.7.2.3
   ATP + 3-phospho-D-glycerate ⇌ ADP + 3-phospho-D-glyceroyl-phosphate  (system)
   Genes: WP_009597248.1 or WP_009598440.1